One subsystem of Path2Models BMID000000141751, a genome-scale metabolic model of Propionibacterium acnes (strain SK137): 33 reactions and 18 genes.
The model assigns no subsystems; reactions are grouped by the KEGG pathway of their KEGG reaction, so a group may be only a fragment of its pathway. Arrows are two-way because the pipeline did not curate directions.

1. Maleate cis-trans-isomerase, EC 5.2.1.1
   fumarate(2-) <=> maleate(2-)  (intracellular)

2. maleamate amidohydrolase, EC 3.5.1.107
   H2O + maleamate <=> maleate(2-) + NH4(+)  (intracellular)

3. Nicotinamide amidohydrolase, EC 3.5.1.19
   H2O + nicotinamide <=> NH4(+) + nicotinate  (intracellular)
   Genes: HMPREF0675_4053 or MetaCyc_GHRZ_2104_MONOMER

4. Nicotinate D-ribonucleoside:orthophosphate ribosyltransferase, EC 2.4.2.1
   H(+) + nicotinate + alpha-D-ribose 1-phosphate(2-) <=> beta-D-ribosylnicotinate + phosphate  (intracellular)
   Genes: HMPREF0675_4775

5. Nicotinate D-ribonucleotide:diphosphate phosphoribosyltransferase, EC 2.4.2.11
   H(+) + nicotinate + 5-phosphoribosyl diphosphate <=> diphosphate(3-) + nicotinate beta-D-ribonucleotide  (intracellular)
   Genes: HMPREF0675_4731 or MetaCyc_GHRZ_1717_MONOMER

6. Deamino-NAD+ nucleotidohydrolase, EC 3.6.1.22, 3.6.1.9
   H2O + deamido-NAD(2-) <=> 2 H(+) + AMP + nicotinate beta-D-ribonucleotide  (intracellular)
   Genes: HMPREF0675_4358

7. ATP:nicotinamide-nucleotide adenylyltransferase, EC 2.7.7.1, 2.7.7.18
   H(+) + nicotinate beta-D-ribonucleotide + ATP <=> diphosphate(3-) + deamido-NAD(2-)  (intracellular)
   Genes: HMPREF0675_3901 or MetaCyc_GHRZ_893_MONOMER

8. Deamido-NAD+:L-glutamine amido-ligase (AMP-forming), EC 6.3.1.5, 6.3.5.1
   H2O + ATP + deamido-NAD(2-) + L-glutamine zwitterion <=> H(+) + diphosphate(3-) + AMP + NAD(+) + L-glutamate  (intracellular)
   Genes: HMPREF0675_5341 or MetaCyc_GHRZ_2319_MONOMER

9. NAD+ phosphohydrolase, EC 3.6.1.22, 3.6.1.9, 6.5.1.2
   H2O + NAD(+) <=> 2 H(+) + AMP + beta-nicotinamide D-ribonucleotide  (intracellular)
   Genes: HMPREF0675_4358 or MetaCyc_GHRZ_1098_MONOMER

10. ATP:nicotinamide-nucleotide adenylyltransferase, EC 2.7.7.1, 2.7.7.18
   H(+) + ATP + beta-nicotinamide D-ribonucleotide <=> diphosphate(3-) + NAD(+)  (intracellular)
   Genes: HMPREF0675_3901

11. ATP:NAD+ 2'-phosphotransferase, EC 2.7.1.23
   H(+) + NADP(+) + ADP <=> ATP + NAD(+)  (intracellular)
   Genes: HMPREF0675_4444 or HMPREF0675_3692 or HMPREF0675_3693 or MetaCyc_GHRZ_1433_MONOMER

12. NADPH:NAD+ oxidoreductase, EC 1.6.1.1, 1.6.1.2
   NADPH + NAD(+) <=> NADH(2-) + NADP(+)  (intracellular)
   Genes: HMPREF0675_3692 or HMPREF0675_3693 or HMPREF0675_4444 or MetaCyc_GHRZ_684_MONOMER or MetaCyc_GHRZ_685_MONOMER

13. 6-hydroxy-3-succinoylpyridine hydrolase, EC 1.14.13.163, 3.7.1.-
   2 H(+) + 2 NADH(2-) + dioxygen + 4-(6-hydroxypyridin-3-yl)-4-oxobutanoate <=> 4-oxobutanoate + H2O + 2 NAD(+) + pyridine-2,5-diol  (intracellular)

14. 2,5-dihydroxypyridine:oxygen 5,6-oxidoreductase, EC 1.13.11.9
   H(+) + N-formylmaleamate <=> dioxygen + pyridine-2,5-diol  (intracellular)

15. 4-methylaminobutyrate oxidase (demethylating), EC 1.5.3.19
   H2O + dioxygen + 4-(methylamino)butyrate <=> 4-aminobutanoate + hydrogen peroxide + formaldehyde  (intracellular)

16. 4-methylaminobutanoate methylamidohydrolase, EC 1.5.3.21
   H2O + dioxygen + 4-(methylamino)butyrate <=> 4-oxobutanoate + hydrogen peroxide + methylammonium  (intracellular)

17. 2,6-dihydroxypyridine,NADH:oxygen oxidoreductase (3-hydroxylating), EC 1.14.13.10
   H(+) + H2O + 6,3-dihydroxy-2-pyridinone + NAD(+) <=> H(+) + NADH(2-) + pyridine-2,6-diol + dioxygen  (intracellular)

18. 2,6-dihydroxypseudooxynicotinehydrolase, EC 3.7.1.-, 3.7.1.19
   H2O + 2,6-dihydroxypseudooxynicotine <=> H(+) + pyridine-2,6-diol + 4-(methylamino)butyrate  (intracellular)

19. (R)-6-hydroxynicotine:oxygen oxidoreductase, EC 1.5.3.6
   H2O + (R)-6-hydroxynicotinium + dioxygen <=> 6-hydroxypseudooxynicotine + hydrogen peroxide  (intracellular)

20. 6-hydroxypseudooxynicotinemonooxygenase, EC 1.14.18.-, 1.5.99.14
   AH2 + 2,6-dihydroxypseudooxynicotine <=> 6-hydroxypseudooxynicotine + H2O + an oxidized electron acceptor  (intracellular)

21. (S)-6-Hydroxynicotine:oxygen oxidoreductase, EC 1.5.3.5
   (S)-6-hydroxynicotinium(1+) + H2O + dioxygen <=> 6-hydroxypseudooxynicotine + hydrogen peroxide  (intracellular)

22. L-aspartate:oxygen oxidoreductase, EC 1.4.3.16
   H(+) + hydrogen peroxide + Iminoaspartate <=> dioxygen + L-aspartate(1-)  (intracellular)
   Genes: MetaCyc_GHRZ_1479_MONOMER

23. deamido-NAD+:ammonia ligase (AMP-forming), EC 6.3.1.5, 6.3.5.1
   H(+) + diphosphate(3-) + AMP + NAD(+) <=> NH4(+) + ATP + deamido-NAD(2-)  (intracellular)
   Genes: HMPREF0675_5341 or MetaCyc_GHRZ_2319_MONOMER

24. Nicotinamide-D-ribonucleotide amidohydrolase, EC 3.5.1.42
   H2O + beta-nicotinamide D-ribonucleotide <=> NH4(+) + nicotinate beta-D-ribonucleotide  (intracellular)

25. Nicotinate-nucleotide:pyrophosphate phosphoribosyltransferase (carboxylating), EC 2.4.2.19
   2 H(+) + 5-phosphoribosyl diphosphate + quinolinate(2-) <=> diphosphate(3-) + CO(2) + nicotinate beta-D-ribonucleotide  (intracellular)

26. NAD nucleosidase, mitochondrial, EC 3.2.2.5, 3.2.2.6, 3.5.1.-
   H2O + NAD(+) <=> H(+) + nicotinamide + ADP-D-ribose  (intracellular)

27. N-Ribosylnicotinamide:orthophosphate ribosyltransferase, EC 2.4.2.1
   H(+) + nicotinamide + alpha-D-ribose 1-phosphate(2-) <=> beta-nicotinamide D-riboside + phosphate  (intracellular)
   Genes: HMPREF0675_4775

28. Nicotinamide ribonucleotide phosphohydrolase, EC 3.1.3.5
   H2O + beta-nicotinamide D-ribonucleotide <=> beta-nicotinamide D-riboside + phosphate  (intracellular)

29. Nicotinamide D-ribonucleotide phosphoribohydrolase, EC 3.2.2.14
   H2O + beta-nicotinamide D-ribonucleotide <=> H(+) + nicotinamide + D-ribose 5-phosphate  (intracellular)

30. NADP+ 2'-phosphohydrolase, EC 3.1.3.-
   H2O + NADP(+) <=> NAD(+) + phosphate  (intracellular)

31. 3,3'-bipyridine-2,2',5,5',6,6'-hexol:NADP+ 11-oxidoreductase, EC 1.1.1.328
   3 H(+) + NADPH + Blue pigment <=> H(+) + NADP(+) + nicotine blue leuco form  (intracellular)

32. N-formylmaleamic acid amidohydrolase, EC 3.5.1.106
   H2O + N-formylmaleamate <=> H(+) + formate + maleamate  (intracellular)

33. glycerone phosphate:iminosuccinate alkyltransferase (cyclizing), EC 2.5.1.72
   Iminoaspartate + glycerone phosphate <=> 2 H2O + quinolinate(2-) + phosphate  (intracellular)

Genes: HMPREF0675_4358, HMPREF0675_4775, HMPREF0675_3901, MetaCyc_GHRZ_893_MONOMER, HMPREF0675_5341, MetaCyc_GHRZ_2319_MONOMER, HMPREF0675_4731, MetaCyc_GHRZ_1717_MONOMER, HMPREF0675_4053, MetaCyc_GHRZ_2104_MONOMER, MetaCyc_GHRZ_1098_MONOMER, HMPREF0675_4444, HMPREF0675_3692, HMPREF0675_3693, MetaCyc_GHRZ_1433_MONOMER, MetaCyc_GHRZ_684_MONOMER, MetaCyc_GHRZ_685_MONOMER, MetaCyc_GHRZ_1479_MONOMER

Subsystem: Nicotinate and nicotinamide metabolism